One subsystem of Path2Models BMID000000141502, a genome-scale metabolic model of Escherichia coli O139:H28 (strain E24377A / ETEC): 5 reactions and 8 genes.
The model assigns no subsystems; reactions are grouped by the KEGG pathway of their KEGG reaction, so a group may be only a fragment of its pathway. Arrows are two-way because the pipeline did not curate directions.

- H2O + 3-Chloro-2-methyldienelactone ⇌ H(+) + 3-chloro-2-methyl-maleylacetate in the intracellular. dienelactone hydrolase (EC 3.1.1.45), encoded by EcE24377A_3469 or EcE24377A_4351.
- H2O + 2-chloro-5-methyl-dienelactone ⇌ H(+) + 2-chloro-5-methyl-maleylacetate in the intracellular. dienelactone hydrolase (EC 3.1.1.-, 3.1.1.45), encoded by EcE24377A_3469 or EcE24377A_4351.
- H2O + 3-phenylphenol + NADP(+) ⇌ H(+) + dioxygen + NADPH + toluene in the intracellular. Toluene,NADPH:oxogen oxidoreductase (3-hydroxylating) (EC 1.14.13.-), encoded by EcE24377A_0766.
- H(+) + NADH(2-) + dioxygen + toluene ⇌ toluene-cis-1,2-dihydrodiol + NAD(+) in the intracellular. toluene,NADH:oxygen oxidoreductase (1,2-hydroxylating) (EC 1.14.12.11), encoded by EcE24377A_2825 or EcE24377A_2827.
- H2O + (E)-2-benzylidenesuccinyl-CoA(5-) ⇌ 2-carboxymethyl-3-hydroxyphenylpropionyl-CoA in the intracellular. R05599 (EC 4.2.1.-), encoded by MetaCyc_GH7P_1560_MONOMER or MetaCyc_GH7P_1566_MONOMER or MetaCyc_GH7P_4751_MONOMER.

Genes: EcE24377A_2825, EcE24377A_2827, EcE24377A_3469, EcE24377A_4351, EcE24377A_0766, MetaCyc_GH7P_1560_MONOMER, MetaCyc_GH7P_1566_MONOMER, MetaCyc_GH7P_4751_MONOMER

Subsystem: Toluene degradation